Phenylalanine metabolism in an organism or community that the file does not name
Subsystem of Azorhizobium_SEED_model (AzizBenA/iABA974_SoF1_GEM), a genome-scale metabolic model of an organism or community that the file does not name. It holds 3 reactions and 10 genes.
The model file names no subsystems; reactions are grouped by the subsystem or pathway that their identifiers have in BiGG, VMH, KEGG or MetaCyc, so a group may be only a fragment of its pathway.

1. L phenylalanine carboxy lyase phenylethylamine forming, EC 4.1.1.28, 4.1.1.53
   L-Phenylalanine + H+ → CO2 + Phenethylamine  (cytosol_0)
   Genes: fig|6666666.1103130.peg.799

2. (S)-3-hydroxyacyl-CoA:NAD+ oxidoreductase, EC 1.1.1.157, 1.1.1.35
   NAD + 4 H+ + (3S)-3-Hydroxyadipyl-CoA ⇌ NADH + 3-Oxoadipyl-CoA  (cytosol_0)
   Genes: ((fig|6666666.1103130.peg.167 or fig|6666666.1103130.peg.2199 or fig|6666666.1103130.peg.1599 or fig|6666666.1103130.peg.2198 or fig|6666666.1103130.peg.1246 or fig|6666666.1103130.peg.403 or fig|6666666.1103130.peg.3189 or fig|6666666.1103130.peg.2164) and unknown gene) or (fig|6666666.1103130.peg.3189 or fig|6666666.1103130.peg.2164 or fig|6666666.1103130.peg.1246 or fig|6666666.1103130.peg.403 or fig|6666666.1103130.peg.2198 or fig|6666666.1103130.peg.1599 or fig|6666666.1103130.peg.167 or fig|6666666.1103130.peg.2199)

3. L-Phenylalanine:2-oxoglutarate aminotransferase, EC 2.6.1.1, 2.6.1.5, 2.6.1.57
   2-Oxoglutarate + L-Phenylalanine ⇌ L-Glutamate + Phenylpyruvate  (cytosol_0)
   Genes: fig|6666666.1103130.peg.1056 and unknown gene

Genes: fig|6666666.1103130.peg.799, fig|6666666.1103130.peg.167, fig|6666666.1103130.peg.2199, fig|6666666.1103130.peg.1599, fig|6666666.1103130.peg.2198, fig|6666666.1103130.peg.1246, fig|6666666.1103130.peg.403, fig|6666666.1103130.peg.3189, fig|6666666.1103130.peg.2164, fig|6666666.1103130.peg.1056